Unassigned in Acinetobacter baumannii AB 2009 04 02 7
Subsystem of AGORA2 Acinetobacter baumannii AB 2009 04 02 7, a genome-scale metabolic model of Acinetobacter baumannii AB 2009 04 02 7, version 2.01. It holds 5 reactions and 4 genes.

- ATP + H+ + Propionate -> Propinol adenylate + Diphosphate in the cytosol. Propanoate:CoA ligase (AMP-forming) irreversible, encoded by B760_RS0100430.
- Propinol adenylate + CoA <-> AMP + H+ + Propanoyl-CoA in the cytosol. Propinol Adenylate:Coa Ligase (AMP-Forming) Ec:6.2.1.17 Ec:6.2.1.1, encoded by B760_RS0100430.
- ATP + D-glycerate -> 3-Phospho-D-glycerate + ADP + H+ in the cytosol. ATP:(R)-Glycerate 3-Phosphotransferase Ec:2.7.1.31, encoded by B760_RS0105265.
- Isocitrate + NADP+ <-> oxalatosuccinate(3-) + H+ + NADPH in the cytosol. Isocitrate:NADP+ Oxidoreductase (Decarboxylating) Ec:1.1.1.42, encoded by B760_RS0106000 or B760_RS0105990.
- oxalatosuccinate(3-) + H+ -> 2-Oxoglutarate + CO2 in the cytosol. Oxalosuccinate:NADP+ Oxidoreductase (Decarboxylating) Ec:1.1.1.42, encoded by B760_RS0105990 or B760_RS0106000.